Pseudomonas_E_iridis_S13_bc10__testmultiplegenomes_RAST_fbamodel_SEED_model (TheMEMOLab/SalmonMicrobialGenomeAtlas_SMGA): Phenylalanine metabolism
Organism: an organism or community that the file does not name
7 reactions and 24 genes.
The model file names no subsystems; reactions are grouped by the subsystem or pathway that their identifiers have in BiGG, VMH, KEGG or MetaCyc, so a group may be only a fragment of its pathway.

- NAD + CoA + Acetaldehyde ⇌ NADH + Acetyl-CoA + H+ in the cytosol_0. acetaldehyde:NAD+ oxidoreductase (CoA-acetylating) (EC 1.2.1.10), encoded by Pseudomonas_E_iridis_S13_bc10__testmultiplegenomes.RAST.CDS.369 or Pseudomonas_E_iridis_S13_bc10__testmultiplegenomes.RAST.CDS.5136 or Pseudomonas_E_iridis_S13_bc10__testmultiplegenomes.RAST.CDS.3130.
- Acetyl-CoA + 5 H+ + Succinyl-CoA → CoA + 3-Oxoadipyl-CoA in the cytosol_0. Succinyl-CoA:acetyl-CoA C-acyltransferase (EC 2.3.1.-, 2.3.1.16, 2.3.1.174), encoded by Pseudomonas_E_iridis_S13_bc10__testmultiplegenomes.RAST.CDS.3163.
- NAD + 4 H+ + (3S)-3-Hydroxyadipyl-CoA ⇌ NADH + 3-Oxoadipyl-CoA in the cytosol_0. (S)-3-hydroxyacyl-CoA:NAD+ oxidoreductase (EC 1.1.1.157, 1.1.1.35), encoded by Pseudomonas_E_iridis_S13_bc10__testmultiplegenomes.RAST.CDS.4206 or Pseudomonas_E_iridis_S13_bc10__testmultiplegenomes.RAST.CDS.2694 or Pseudomonas_E_iridis_S13_bc10__testmultiplegenomes.RAST.CDS.616.
- H2O + H+ + 2-Phenylacetamide ⇌ NH3 + PACT in the cytosol_0. 2-phenylacetamide amidohydrolase (EC 3.5.1.4), encoded by Pseudomonas_E_iridis_S13_bc10__testmultiplegenomes.RAST.CDS.5696 or Pseudomonas_E_iridis_S13_bc10__testmultiplegenomes.RAST.CDS.5080.
- O2 + L-Phenylalanine + Tetrahydrobiopterin → H2O + L-Tyrosine + Dihydrobiopterin in the cytosol_0. L Phenylalanine tetrahydrobiopterin oxygen oxidoreductase 4 hydroxylating (EC 1.14.16.1), encoded by Pseudomonas_E_iridis_S13_bc10__testmultiplegenomes.RAST.CDS.2953.
- 2-Oxoglutarate + L-Phenylalanine ⇌ L-Glutamate + Phenylpyruvate in the cytosol_0. L-Phenylalanine:2-oxoglutarate aminotransferase (EC 2.6.1.1, 2.6.1.5, 2.6.1.57), encoded by Pseudomonas_E_iridis_S13_bc10__testmultiplegenomes.RAST.CDS.2544 or (Pseudomonas_E_iridis_S13_bc10__testmultiplegenomes.RAST.CDS.2955 or Pseudomonas_E_iridis_S13_bc10__testmultiplegenomes.RAST.CDS.2544) or (Pseudomonas_E_iridis_S13_bc10__testmultiplegenomes.RAST.CDS.419 and Pseudomonas_E_iridis_S13_bc10__testmultiplegenomes.RAST.CDS.3582) or (Pseudomonas_E_iridis_S13_bc10__testmultiplegenomes.RAST.CDS.1178 or Pseudomonas_E_iridis_S13_bc10__testmultiplegenomes.RAST.CDS.2955 or Pseudomonas_E_iridis_S13_bc10__testmultiplegenomes.RAST.CDS.4540 or Pseudomonas_E_iridis_S13_bc10__testmultiplegenomes.RAST.CDS.933 or Pseudomonas_E_iridis_S13_bc10__testmultiplegenomes.RAST.CDS.4610 or Pseudomonas_E_iridis_S13_bc10__testmultiplegenomes.RAST.CDS.681 or Pseudomonas_E_iridis_S13_bc10__testmultiplegenomes.RAST.CDS.4539 or Pseudomonas_E_iridis_S13_bc10__testmultiplegenomes.RAST.CDS.1446 or Pseudomonas_E_iridis_S13_bc10__testmultiplegenomes.RAST.CDS.2660).
- O2 + Phenylpyruvate → CO2 + 2-Hydroxyphenylacetate in the cytosol_0. Phenylpyruvate:oxygen oxidoreductase (hydroxylating,decarboxylating) (EC 1.13.11.27), encoded by Pseudomonas_E_iridis_S13_bc10__testmultiplegenomes.RAST.CDS.1440 or Pseudomonas_E_iridis_S13_bc10__testmultiplegenomes.RAST.CDS.5367.

Genes: Pseudomonas_E_iridis_S13_bc10__testmultiplegenomes.RAST.CDS.369, Pseudomonas_E_iridis_S13_bc10__testmultiplegenomes.RAST.CDS.5136, Pseudomonas_E_iridis_S13_bc10__testmultiplegenomes.RAST.CDS.3130, Pseudomonas_E_iridis_S13_bc10__testmultiplegenomes.RAST.CDS.5696, Pseudomonas_E_iridis_S13_bc10__testmultiplegenomes.RAST.CDS.5080, Pseudomonas_E_iridis_S13_bc10__testmultiplegenomes.RAST.CDS.1440, Pseudomonas_E_iridis_S13_bc10__testmultiplegenomes.RAST.CDS.5367, Pseudomonas_E_iridis_S13_bc10__testmultiplegenomes.RAST.CDS.2953, Pseudomonas_E_iridis_S13_bc10__testmultiplegenomes.RAST.CDS.4206, Pseudomonas_E_iridis_S13_bc10__testmultiplegenomes.RAST.CDS.2694, Pseudomonas_E_iridis_S13_bc10__testmultiplegenomes.RAST.CDS.616, Pseudomonas_E_iridis_S13_bc10__testmultiplegenomes.RAST.CDS.3163, Pseudomonas_E_iridis_S13_bc10__testmultiplegenomes.RAST.CDS.2544, Pseudomonas_E_iridis_S13_bc10__testmultiplegenomes.RAST.CDS.2955, Pseudomonas_E_iridis_S13_bc10__testmultiplegenomes.RAST.CDS.419, Pseudomonas_E_iridis_S13_bc10__testmultiplegenomes.RAST.CDS.3582, Pseudomonas_E_iridis_S13_bc10__testmultiplegenomes.RAST.CDS.1178, Pseudomonas_E_iridis_S13_bc10__testmultiplegenomes.RAST.CDS.4540, Pseudomonas_E_iridis_S13_bc10__testmultiplegenomes.RAST.CDS.933, Pseudomonas_E_iridis_S13_bc10__testmultiplegenomes.RAST.CDS.4610, Pseudomonas_E_iridis_S13_bc10__testmultiplegenomes.RAST.CDS.681, Pseudomonas_E_iridis_S13_bc10__testmultiplegenomes.RAST.CDS.4539, Pseudomonas_E_iridis_S13_bc10__testmultiplegenomes.RAST.CDS.1446, Pseudomonas_E_iridis_S13_bc10__testmultiplegenomes.RAST.CDS.2660